Gut microbiome atlas model msp_1054: genome-scale metabolic model of [Clostridium] sp. CAG:780 (metagenomic species pangenome msp_1054)
An automatically built model of a metagenomic species pangenome from the Human Gut Microbiome Atlas. It has no gene rules.

The model has 1086 reactions, 1142 metabolites and 0 genes. Metabolites by compartment: cytosol 1016, boundary 125, extracellularC 1.
The model file names no subsystems; reactions are grouped by the subsystem or pathway that their identifiers have in BiGG, VMH, KEGG or MetaCyc, so a group may be only a fragment of its pathway.

Subsystems (reactions, genes):
- Reactions with no subsystem: 320, 0
- Transport: 136, 0
- Exchange and demand reactions: 117, 0
- Purine metabolism: 49, 0
- Pyrimidine metabolism: 40, 0
- Fatty acid biosynthesis: 28, 0
- Cysteine and methionine metabolism: 25, 0
- Glycolysis / Gluconeogenesis: 17, 0
- Aminoacyl-tRNA biosynthesis: 17, 0
- One carbon pool by folate: 14, 0
- Starch and sucrose metabolism: 12, 0
- Nicotinate and nicotinamide metabolism: 12, 0
- Terpenoid backbone biosynthesis: 11, 0
- Amino sugar and nucleotide sugar metabolism: 10, 0
- Arginine and proline metabolism: 10, 0
- Porphyrin and chlorophyll metabolism: 9, 0
- Alanine, aspartate and glutamate metabolism: 9, 0
- Lysine biosynthesis: 9, 0
- Thiamine metabolism: 9, 0
- Phenylalanine, tyrosine and tryptophan biosynthesis: 9, 0
- Pentose phosphate pathway: 9, 0
- Drug metabolism - other enzymes: 9, 0
- Primary bile acid biosynthesis: 8, 0
- Glycerophospholipid metabolism: 7, 0
- Glycerolipid metabolism: 7, 0
- Peptidoglycan biosynthesis: 7, 0
- Pantothenate and CoA biosynthesis: 6, 0
- Glycine, serine and threonine metabolism: 6, 0
- Streptomycin biosynthesis: 6, 0
- Ubiquinone and other terpenoid-quinone biosynthesis: 6, 0
- Benzoate degradation: 6, 0
- Phenylalanine metabolism: 5, 0
- Propanoate metabolism: 5, 0
- Riboflavin metabolism: 4, 0
- Nitrogen metabolism: 4, 0
- Glutathione metabolism: 4, 0
- Glyoxylate and dicarboxylate metabolism: 4, 0
- Tyrosine metabolism: 4, 0
- Sphingolipid metabolism: 4, 0
- Pentose and glucuronate interconversions: 4, 0
- Histidine metabolism: 4, 0
- Valine, leucine and isoleucine biosynthesis: 4, 0
- Steroid hormone biosynthesis: 4, 0
- Vitamin B6 metabolism: 3, 0
- Pyruvate metabolism: 3, 0
- D-Glutamine and D-glutamate metabolism: 3, 0
- Methane metabolism: 3, 0
- Fructose and mannose metabolism: 3, 0
- Fatty Acid Degradation: 3, 0
- Selenocompound metabolism: 3, 0
- alpha-Linolenic acid metabolism: 3, 0
- Taurine and hypotaurine metabolism: 2, 0
- Galactose metabolism: 2, 0
- Citrate cycle (TCA cycle): 2, 0
- D-Alanine metabolism: 2, 0
- Sulfur metabolism: 2, 0
- Carbon fixation in photosynthetic organisms: 2, 0
- Butanoate metabolism: 2, 0
- Inositol phosphate metabolism: 2, 0
- L-idonate degradation: 2, 0
- Cyanoamino acid metabolism: 2, 0
- Steroid biosynthesis: 2, 0
- enterobacterial common antigen biosynthesis: 2, 0
- Phenylpropanoid biosynthesis: 2, 0
- Lipopolysaccharide biosynthesis: 2, 0
- Naphthalene degradation: 2, 0
- Arachidonic acid metabolism: 2, 0
- Chloroalkane and chloroalkene degradation: 2, 0
- (aminomethyl)phosphonate degradation: 1, 0
- nylon-6 oligomer degradation: 1, 0
- pyruvate fermentation to acetate and lactate I: 1, 0
- superoxide radicals degradation: 1, 0
- S-methyl-5-thio-alpha-D-ribose 1-phosphate degradation II: 1, 0
- Toluene degradation: 1, 0
- Synthesis and degradation of ketone bodies: 1, 0
- succinoglycan biosynthesis: 1, 0
- sedoheptulose bisphosphate bypass: 1, 0
- L-lysine biosynthesis I: 1, 0
- Polyketide sugar unit biosynthesis: 1, 0
- Tropane, piperidine and pyridine alkaloid biosynthesis: 1, 0
- methylglyoxal degradation VI: 1, 0
- Tryptophan metabolism: 1, 0
- superpathway of seleno-compound metabolism: 1, 0
- D-Arginine and D-ornithine metabolism: 1, 0
- Folate biosynthesis: 1, 0
- lactose degradation II: 1, 0
- Chlorocyclohexane and chlorobenzene degradation: 1, 0
- Styrene degradation: 1, 0
- Aminobenzoate degradation: 1, 0
- Biosynthesis of ansamycins: 1, 0
- colanic acid building blocks biosynthesis: 1, 0
- long-chain fatty acid activation: 1, 0
- N-Glycan biosynthesis: 1, 0
- Ether lipid metabolism: 1, 0
- Glycosphingolipid biosynthesis - ganglio series: 1, 0
- UREA CYCLE: 1, 0
- Biosynthesis of unsaturated fatty acids: 1, 0
- superpathway of fatty acid biosynthesis II (plant): 1, 0
- palmitate biosynthesis I (animals and fungi): 1, 0
- spermine and spermidine degradation I: 1, 0
- superpathway of phospholipid biosynthesis I (bacteria): 1, 0
- Flavone and flavonol biosynthesis: 1, 0
- Lipoic acid metabolism: 1, 0
- sulfide oxidation III (persulfide dioxygenase): 1, 0
- ATP biosynthesis: 1, 0
- L-leucine degradation I: 1, 0

Biomass reaction Biomass_Bacteria: 54.613 H2O + 59.98 ATP + 0.001787 NAD + 4.5e-05 NADH + 0.000335 NADPH + 0.000112 NADP + 0.000168 CoA + 0.01128 NH3 + 0.000223 FAD + 0.000223 Pyridoxal phosphate + 0.000223 S-Adenosyl-L-methionine + 0.000279 Acetyl-CoA + 0.2557 L-Glutamate + 0.000223 Heme + 0.003008 Mn2+ + 0.5953 Glycine + 0.003008 Zn2+ + 0.4991 L-Alanine + 0.2091 GTP + 0.3334 L-Lysine + 0.2342 L-Aspartate + 0.000223 GSH + 0.00376 Sulfate + 0.2874 L-Arginine + 0.1298 CTP + 0.2557 L-Glutamine + 0.2097 L-Serine + 0.000223 TPP + 0.003008 Cu2+ + 0.1493 L-Methionine + 0.1401 UTP + 0.004512 Ca2+ + 0.05523 L-Tryptophan + 0.18 L-Phenylalanine + 0.134 L-Tyrosine + 3.1e-05 Malonyl-CoA + 9.8e-05 Succinyl-CoA + 0.08899 L-Cysteine + 0.000223 Tetrahydrofolate + 0.004512 Cl- + 0.4378 L-Leucine + 0.02481 dATP + 0.03327 Putrescine + 0.0921 L-Histidine + 0.000223 5-10-Methylenetetrahydrofolate + 0.2148 L-Proline + 0.2342 L-Asparagine + 0.003008 Co2+ + 0.4119 L-Valine + 0.2465 L-Threonine + 0.000223 10-Formyltetrahydrofolate + 0.000223 Chorismate + 0.000223 Riboflavin + 0.02561 dGTP + 0.007519 Mg + 0.006744 Spermidine + 0.2823 L-Isoleucine + 0.000223 5-Methyltetrahydrofolate + 0.02561 dCTP + 0.02481 TTP + 0.000223 Siroheme + 5.5e-05 Bactoprenyl diphosphate + 0.006767 Fe2+ + 0.006767 fe3 + 0.001345 two linked disacharide tripeptide murein units (uncrosslinked, middle of chain) + 0.000605 two disacharide linked murein units, tripeptide crosslinked tetrapeptide (A2pm->D-ala) (middle of chain) + 0.005381 two linked disacharide tetrapeptide murein units (uncrosslinked, middle of chain) + 0.005448 two disacharide linked murein units, tetrapeptide corsslinked tetrapeptide (A2pm->D-ala) (middle of chain) + 0.000673 three disacharide linked murein units (tetrapeptide crosslinked tetrapeptide (A2pm->D-ala) & tetrapeptide corsslinked tetrapeptide (A2pm->D-ala)) (middle of chain) => 59.81 ADP + 58.8062 Phosphate + 0.7498 PPi + 59.81 H+ + Biomass